AGORA2 Salmonella enterica subsp enterica serovar Montevideo str LQC 10: Folate metabolism
Organism: Salmonella enterica subsp enterica serovar Montevideo str LQC 10
28 reactions and 30 genes.

1. 4-amino-4-deoxychorismate synthase, EC 2.6.1.85
   chorismate + L-glutamine => 4-amino-4-deoxychorismate + L-glutamate  (cytosol)
   Genes: 749948.3.2231_22.peg or 749948.3.4344_21.peg
   MetaNetX MNXR30623

2. 4-aminobenzoate synthase, EC 4.1.3.38
   4-amino-4-deoxychorismate => 4-Aminobenzoate + H+ + Pyruvate  (cytosol)
   Genes: 749948.3.2604.peg
   MetaNetX MNXR467

3. dihydropteroate synthase, EC 2.5.1.15
   2-Amino-4-hydroxy-6-hydroxymethyl-7,8-dihydropteridine + 4-Aminobenzoate => Dihydropteroate + H2O  (cytosol)
   Genes: (WP_000764712.1 or SEEM010_RS29490) or WP_000445190.1
   MetaNetX MNXR1587

4. dihydrofolate synthase, EC 6.3.2.12
   ATP + Dihydropteroate + L-glutamate => ADP + 7,8-Dihydrofolate + H+ + phosphate  (cytosol)
   Genes: 749948.3.1884_11_19.peg
   MetaNetX MNXR32670

5. dihydrofolate reductase, EC 1.5.1.3
   7,8-Dihydrofolate + NADP+ <=> Folate + NADPH  (cytosol)
   Genes: WP_000624379.1 or SEEM010_RS27080
   MetaNetX MNXR2269

6. Dihydrofolate Reductase, EC 1.5.1.3
   7,8-Dihydrofolate + H+ + NADPH <=> NADP+ + 5,6,7,8-Tetrahydrofolate  (cytosol)
   Genes: 749948.3.819_12.peg
   Rhea 15012; KEGG R00939; MetaNetX MNXR97401

7. 5-Formyltetrahydrofolate:L-glutamate N-formiminotransferase
   5-formyltetrahydrofolate(2-) + L-glutamate <=> H+ + N-Formyl-L-glutamate + 5,6,7,8-Tetrahydrofolate  (cytosol)
   Genes: SEEM010_RS23435 or WP_001285167.1

8. TetrahydrofolateL-glutamate gamma-ligase (ADP-forming), EC 6.3.2.17
   ATP + L-glutamate + 5,6,7,8-Tetrahydrofolate => ADP + H+ + phosphate + Tetrahydrofolyl-[Glu](2)  (cytosol)
   Genes: 749948.3.1884_11_19.peg
   MetaNetX MNXR82872

9. Glutamate formiminotransferase (EC 2.1.2.5) @ Glutamate formyltransferase
   5-Formiminotetrahydrofolate + L-glutamate <=> N-Formimidoyl-L-glutamate + H+ + 5,6,7,8-Tetrahydrofolate  (cytosol)
   Genes: SEEM010_RS23435 or WP_001285167.1
   MetaNetX MNXR32839

10. Glycine Cleavage System, EC 2.1.2.10
   Glycine + NAD+ + 5,6,7,8-Tetrahydrofolate => CO2 + 5,10-Methylenetetrahydrofolate + NADH + Ammonium  (cytosol)
   Genes: WP_000972971.1 or (WP_001028588.1 or SEEM010_RS41960)
   MetaNetX MNXR83036

11. methylenetetrahydrofolate reductase NADPH2, EC 1.5.1.20
   5-Methyltetrahydrofolate + NADP+ <=> 2 H+ + 5,10-Methylenetetrahydrofolate + NADPH  (cytosol)
   Genes: SEEM010_RS36630 or WP_000007507.1
   MetaNetX MNXR3645

12. Methylenetetrahydrofolate Dehydrogenase (NADP), EC 1.5.1.5
   5,10-Methylenetetrahydrofolate + NADP+ <=> 5,10-Methenyltetrahydrofolate + NADPH  (cytosol)
   Genes: SEEM010_RS28865 and SEEM010_RS28865
   Rhea 22815; KEGG R01220; MetaNetX MNXR101749

13. aminomethyltransferase
   5-formyltetrahydrofolate(2-) + H+ <=> H2O + 5,10-Methenyltetrahydrofolate  (cytosol)
   Genes: WP_001028588.1 or SEEM010_RS41960
   MetaNetX MNXR2272

14. Methenyltetrahydrofolate Cyclohydrolase, EC 3.5.4.9
   H2O + 5,10-Methenyltetrahydrofolate <=> 10-Formyltetrahydrofolate + H+  (cytosol)
   Genes: SEEM010_RS28865 and SEEM010_RS28865
   Rhea 23703; KEGG R01655; MetaNetX MNXR101748

15. Folylpolyglutamate Synthetase (10Fthf), EC 6.3.2.17
   10-Formyltetrahydrofolate + ATP + 4 L-glutamate => 10-formyltetrahydrofolate-[Glu](5) + ADP + 3 H2O + H+ + phosphate  (cytosol)
   Genes: SEEM010_RS32180 and SEEM010_RS32180
   MetaNetX MNXR81305

16. formyltetrahydrofolate deformylase, EC 3.5.1.10
   10-Formyltetrahydrofolate + H2O => Formate + H+ + 5,6,7,8-Tetrahydrofolate  (cytosol)
   Genes: WP_001191156.1 or SEEM010_RS27475
   MetaNetX MNXR2317

17. rxn03005
   N2-Formyl-N1-(5-phospho-D-ribosyl)glycinamide + 2 H+ + 5,6,7,8-Tetrahydrofolate <=> N1-(5-Phospho-D-ribosyl)glycinamide + H2O + 5,10-Methenyltetrahydrofolate  (cytosol)
   Genes: WP_001028588.1 or SEEM010_RS41960

18. dihydropteroate synthase, EC 2.5.1.15
   2-Amino-4-hydroxy-6-hydroxymethyl-7,8-dihydropteridine diphosphate + 4-Aminobenzoate => Dihydropteroate + Diphosphate  (cytosol)
   Genes: 749948.3.1330.peg
   MetaNetX MNXR69004

19. Meso-diaminopimelate D-dehydrogenase, EC 1.4.1.16
   meso-2,6-Diaminoheptanedioate + H2O + NADP+ <=> H+ + L-2-Amino-6-oxopimelate + NADPH + Ammonium  (cytosol)
   Genes: 749948.3.1665.peg or 749948.3.1889.peg
   MetaNetX MNXR93769

20. Dihydroneopterin triphosphate pyrophosphatase, EC 3.6.1.-
   7,8-dihydroneopterin 3-triphosphate(4-) + H2O => Dihydroneopterin monophosphate + H+ + Diphosphate  (cytosol)
   MetaNetX MNXR1717

21. Dihydroneopterin monophosphate dephosphorylase, EC 3.6.1.-
   Dihydroneopterin monophosphate + H2O => Dihydroneopterin + phosphate  (cytosol)
   MetaNetX MNXR1716

22. dihydroneopterin aldolase, EC 4.1.2.25
   Dihydroneopterin => 2-Amino-4-hydroxy-6-hydroxymethyl-7,8-dihydropteridine + glycolaldehyde  (cytosol)
   Genes: 749948.3.1454_7.peg
   MetaNetX MNXR1567

23. 2-amino-4-hydroxy-6-hydroxymethyldihydropteridine diphosphokinase, EC 2.7.6.3
   2-Amino-4-hydroxy-6-hydroxymethyl-7,8-dihydropteridine + ATP => 2-Amino-4-hydroxy-6-hydroxymethyl-7,8-dihydropteridine diphosphate + AMP + H+  (cytosol)
   Genes: 749948.3.4099.peg
   MetaNetX MNXR55638

24. 5-Formethyltetrahydrofolate Cyclo-Ligase, EC 6.3.3.2
   5-formyltetrahydrofolate(2-) + ATP => ADP + 5,10-Methenyltetrahydrofolate + phosphate  (cytosol)
   Genes: (WP_001528060.1 or SEEM010_RS30855) or WP_001263752.1
   Rhea 10491; KEGG R02301; MetaNetX MNXR99668

25. GTP 7, 8-8, 9-Dihydrolase, EC 3.5.4.16
   GTP + H2O => Formamidopyrimidine nucleoside triphosphate  (cytosol)
   Genes: SEEM010_RS38225
   MetaNetX MNXR2834

26. Formamidopyrimidine Nucleoside Triphosphate 7, 8-8, 9-Dihydrolase, EC 3.5.4.16
   Formamidopyrimidine nucleoside triphosphate + H2O => 2,5-Diaminopyrimidine nucleoside triphosphate + Formate + H+  (cytosol)
   Genes: SEEM010_RS38225
   MetaNetX MNXR85297

27. GTP 7, 8-8, 9-Dihydrolase, EC 3.5.4.16
   2,5-Diaminopyrimidine nucleoside triphosphate => 2,5-Diamino-6-(5-triphosphoryl-3,4-trihydroxy-2-oxopentyl)- amino-4-oxopyrimidine  (cytosol)
   Genes: SEEM010_RS38225
   MetaNetX MNXR74388

28. 2-Amino-4-Hydroxy-6- (Erythro-1, 2, 3-Trihydroxypropyl) Dihydropteridine Triphosphate 7, 8-8, 9-Dihydrolase, EC 3.5.4.16
   7,8-dihydroneopterin 3-triphosphate(4-) + H2O => 2,5-Diamino-6-(5-triphosphoryl-3,4-trihydroxy-2-oxopentyl)- amino-4-oxopyrimidine  (cytosol)
   Genes: SEEM010_RS38225
   MetaNetX MNXR74304